Glutathione metabolism in [Clostridium] asparagiforme DSM 15981
Subsystem of 518636.100 (emmamglass/ProbioticsAndWomensHealth), a genome-scale metabolic model of [Clostridium] asparagiforme DSM 15981. It holds 8 reactions and 7 genes.
The model file names no subsystems; reactions are grouped by the subsystem or pathway that their identifiers have in BiGG, VMH, KEGG or MetaCyc, so a group may be only a fragment of its pathway.
Identifiers like rim:ROI_22480 are KEGG genes, often of other species, which seem to stand in for this genome's matching genes.

reaction | equation | compartment | EC | gene rule | PMID
rxn33806_c: Isocitrate Dehydrogenase (Nadp+) | NADP + Isocitrate → NADPH + CO2 + 2-Oxoglutarate | cytosol | 1.1.1.42 | rim:ROI_22480 | -
rxn11997_c: (5-Glutamyl)-peptide:amino-acid 5-glutamyltransferase | R-S-Glutathione + H2O ⇌ R-S-Cysteinylglycine + L-Glutamate | cytosol | 2.3.2.2 | roo:G5S37_31785 | -
rxn33431_c: Glutathione Gamma-Glutamylaminopeptidase | H2O + GSH ⇌ L-Glutamate + Cys-Gly | cytosol | 2.3.2.2, 3.4.19.13 | roo:G5S37_31785 | -
rxn05952_c: Glutathione:L-Amino-Acid 5-Glutamyltransferase | L-Amino acid + GSH ⇌ (5-L-Glutamyl)-L-amino acid + Cys-Gly | cytosol | 2.3.2.2 | roo:G5S37_31785 | -
rxn32991_c: L-cysteinylglycine dipeptidase | H2O + Cys-Gly ⇌ Glycine + L-Cysteine | cytosol | 3.4.11.1, 3.4.11.2, 3.4.11.23 | bcx:BCA_2580 or med:MELS_0564 or cpf:CPF_2403 | -
rxn31689_c: Cytosol Aminopeptidase | H2O + R-S-Cysteinylglycine ⇌ R-S-Alanine + Glycine | cytosol | 3.4.11.1, 3.4.11.2, 3.4.11.23 | bcx:BCA_2580 or med:MELS_0564 or cpf:CPF_2403 | -
rxn32133_c: Glutathione Reductase (Nadph) | Oxidized glutathione + NADPH + H+ ⇌ 2 GSH + NADP | cytosol | 1.6.4.2, 1.8.1.7 | llm:llmg_2331 | -
rxn33349_c: GLUTATHIONE PEROXIDASE 6 | H2O2 + 2 GSH → 2 H2O + Oxidized glutathione | cytosol | 1.11.1.9 | skl:C7J89_02050 | -